Porphyrin metabolism - Pantoea sp. SOD02
KEGG pathway panz00860
Organism: Pantoea sp. SOD02 (Prokaryotes > Bacteria > Enterobacteria > Pantoea)
The steps and any description are KEGG's general ones. This genome's genes are matched to them by orthology.
Only part of this genome's gene assignments is listed here.
Class: Metabolism > Metabolism of cofactors and vitamins

[Heme biosynthesis, plants and bacteria, glutamate => heme (module M00121, complete in this genome)]
1) L-Glutamate => L-Glutamyl-tRNA(Glu). tRNA(Glu) + L-Glutamate + ATP <=> L-Glutamyl-tRNA(Glu) + Diphosphate + AMP (R05578, EC 6.1.1.17). Catalysed by glutamyl-tRNA synthetase: gltX (NR302_13555).
2) L-Glutamyl-tRNA(Glu) => (S)-4-Amino-5-oxopentanoate. L-Glutamyl-tRNA(Glu) + NADPH + H+ <=> (S)-4-Amino-5-oxopentanoate + tRNA(Glu) + NADP+ (R04109, EC 1.2.1.70). Catalysed by glutamyl-tRNA reductase: hemA (NR302_11175).
3) (S)-4-Amino-5-oxopentanoate => 5-Aminolevulinate. 5-Aminolevulinate <=> (S)-4-Amino-5-oxopentanoate (R02272, EC 5.4.3.8). Catalysed by glutamate-1-semialdehyde 2,1-aminomutase: hemL (NR302_03975).
4) 5-Aminolevulinate => Porphobilinogen. 2 5-Aminolevulinate <=> Porphobilinogen + 2 H2O (R00036, EC 4.2.1.24). Catalysed by porphobilinogen synthase: hemB (NR302_18225).
5) Porphobilinogen => Hydroxymethylbilane. 4 Porphobilinogen + H2O <=> Hydroxymethylbilane + 4 Ammonia (R00084, EC 2.5.1.61). Catalysed by hydroxymethylbilane synthase: hemC (NR302_00830).
6) Hydroxymethylbilane => Uroporphyrinogen III. Hydroxymethylbilane <=> Uroporphyrinogen III + H2O (R03165, EC 4.2.1.75). Catalysed by uroporphyrinogen-III synthase: hemD (NR302_00825).
7) Uroporphyrinogen III => Coproporphyrinogen III. Uroporphyrinogen III <=> Coproporphyrinogen III + 4 CO2 (R03197, EC 4.1.1.37). Catalysed by uroporphyrinogen decarboxylase: hemE (NR302_01180).
8) Coproporphyrinogen III => Protoporphyrinogen IX. Coproporphyrinogen III + Oxygen <=> Protoporphyrinogen IX + 2 CO2 + 2 H2O (R03220, EC 1.3.3.3). Catalysed by coproporphyrinogen III oxidase: hemF (NR302_13695). Alternatively: Coproporphyrinogen III + 2 S-Adenosyl-L-methionine <=> Protoporphyrinogen IX + 2 CO2 + 2 L-Methionine + 2 5'-Deoxyadenosine (R06895, EC 1.3.98.3). Catalysed by oxygen-independent coproporphyrinogen III oxidase: hemN (NR302_19375).
9) Protoporphyrinogen IX => Protoporphyrin. Protoporphyrinogen IX + 3 Quinone <=> Protoporphyrin + 3 Hydroquinone (R09489, EC 1.3.5.3). Catalysed by menaquinone-dependent protoporphyrinogen oxidase: hemG (NR302_01040).
10) Protoporphyrin => Heme. Protoporphyrin + Fe2+ <=> Heme + 2 H+ (R00310, EC 4.98.1.1). Catalysed by protoporphyrin/coproporphyrin ferrochelatase: hemH (NR302_05260).

[Siroheme biosynthesis, glutamyl-tRNA => siroheme (module M00846, complete in this genome)]
1) L-Glutamyl-tRNA(Glu) => (S)-4-Amino-5-oxopentanoate. Reaction R04109 (hemA), as in step 2 of module M00121.
2) (S)-4-Amino-5-oxopentanoate => 5-Aminolevulinate. Reaction R02272 (hemL), as in step 3 of module M00121.
3) 5-Aminolevulinate => Porphobilinogen. Reaction R00036 (hemB), as in step 4 of module M00121.
4) Porphobilinogen => Hydroxymethylbilane. Reaction R00084 (hemC), as in step 5 of module M00121.
5) Hydroxymethylbilane => Uroporphyrinogen III. Reaction R03165 (hemD), as in step 6 of module M00121.
6) Uroporphyrinogen III => Precorrin 2. 2 S-Adenosyl-L-methionine + Uroporphyrinogen III <=> 2 S-Adenosyl-L-homocysteine + Precorrin 2 (R03194, EC 2.1.1.107). Catalysed by uroporphyrin-III C-methyltransferase / precorrin-2 dehydrogenase / sirohydrochlorin ferrochelatase: cysG (NR302_14925), cysG (NR302_17940); uroporphyrin-III C-methyltransferase: hemX (NR302_00820).
7) Precorrin 2 => Sirohydrochlorin. Precorrin 2 + NAD+ <=> Sirohydrochlorin + NADH + H+ (R03947, EC 1.3.1.76). Catalysed by uroporphyrin-III C-methyltransferase / precorrin-2 dehydrogenase / sirohydrochlorin ferrochelatase: cysG.
8) Sirohydrochlorin => Siroheme. Siroheme + 2 H+ <=> Fe2+ + Sirohydrochlorin (R02864, EC 4.99.1.4). Catalysed by uroporphyrin-III C-methyltransferase / precorrin-2 dehydrogenase / sirohydrochlorin ferrochelatase: cysG.

[Further reactions]
Cob(II)yrinate a,c diamide => Adenosyl cobyrinate a,c diamide. 2 ATP + 2 Cob(II)yrinate a,c diamide + [Reduced NADPH---hemoprotein reductase] <=> 2 Triphosphate + 2 Adenosyl cobyrinate a,c diamide + [Oxidized NADPH---hemoprotein reductase] (R12184, EC 2.5.1.17). Catalysed by cob(I)alamin adenosyltransferase: cobO (NR302_10295).
Coproporphyrin III => Fe-coproporphyrin III. Fe-coproporphyrin III + 2 H+ <=> Coproporphyrin III + Fe2+ (R11329, EC 4.99.1.9). Catalysed by protoporphyrin/coproporphyrin ferrochelatase: hemH.
Cob(I)yrinate a,c diamide => Adenosyl cobyrinate a,c diamide. Cob(I)yrinate a,c diamide + ATP <=> Adenosyl cobyrinate a,c diamide + Triphosphate (R05220, EC 2.5.1.17). Catalysed by cob(I)alamin adenosyltransferase: cobO.
Uroporphyrinogen I => Coproporphyrinogen I. Uroporphyrinogen I <=> Coproporphyrinogen I + 4 CO2 (R04972, EC 4.1.1.37). Catalysed by uroporphyrinogen decarboxylase: hemE.
Fe2+ => Fe3+. Oxygen + 4 Fe2+ + 4 H+ <=> 4 Fe3+ + 2 H2O (R00078, EC 1.16.3.1). Catalysed by bacterioferritin: bfr (NR302_17745).
Heme => Heme O. Heme + H2O + trans,trans-Farnesyl diphosphate <=> Heme O + Diphosphate (R07411, EC 2.5.1.141). Catalysed by heme o synthase: cyoE (NR302_05000).
Cob(I)alamin => Cobamide coenzyme. ATP + Cob(I)alamin <=> Triphosphate + Cobamide coenzyme (R01492, EC 2.5.1.17). Catalysed by cob(I)alamin adenosyltransferase: cobO.
Cobinamide => Adenosyl cobinamide. ATP + Cobinamide <=> Triphosphate + Adenosyl cobinamide (R07268, EC 2.5.1.17). Catalysed by cob(I)alamin adenosyltransferase: cobO.

[Modules complete in this genome]
Heme biosynthesis, plants and bacteria, glutamate => heme (M00121)
Siroheme biosynthesis, glutamyl-tRNA => siroheme (M00846)
